# Metabolic pathways - Sediminicurvatus halobius (part 6 of 7)
KEGG pathway shai01100
Organism: Sediminicurvatus halobius (Prokaryotes > Bacteria > other Gammaproteobacteria > Sediminicurvatus)
Genes are placed on KEGG's reference pathway by orthology. The organism may not use every step.

[Further reactions]
  3-Fumarylpyruvate <=> Fumarate + Pyruvate. 3-Fumarylpyruvate + H2O <=> Fumarate + Pyruvate (R01085, EC 3.7.1.20). Catalysed by fumarylpyruvate hydrolase: LMH63_07285.
  L-Phenylalanine <=> 2-Phenylacetamide. L-Phenylalanine + Oxygen <=> 2-Phenylacetamide + CO2 (R00698, EC 1.11.1.21). Catalysed by catalase-peroxidase: katG (LMH63_06310).
  4-Coumaryl alcohol <=> p-Hydroxyphenyl lignin (R04007, EC 1.11.1.21). Catalysed by catalase-peroxidase: katG.
  Coniferyl alcohol <=> Guaiacyl lignin (R02596, EC 1.11.1.21). Catalysed by catalase-peroxidase: katG.
  Sinapyl alcohol <=> Syringyl lignin (R03919, EC 1.11.1.21). Catalysed by catalase-peroxidase: katG.
  Itaconate <=> Itaconyl-CoA. ATP + Itaconate + CoA <=> ADP + Orthophosphate + Itaconyl-CoA (R02404, EC 6.2.1.5). Catalysed by succinyl-CoA synthetase alpha subunit: sucD, LMH63_05600; succinyl-CoA synthetase beta subunit: sucC, LMH63_05595.
  Glycerone phosphate <=> Methylglyoxal. Glycerone phosphate <=> Methylglyoxal + Orthophosphate (R01016, EC 4.2.3.3). Catalysed by methylglyoxal synthase: LMH63_08875.
  2-Deoxy-5-keto-D-gluconic acid 6-phosphate <=> 2-Deoxy-5-keto-D-gluconic acid. 2-Deoxy-5-keto-D-gluconic acid + ATP <=> 2-Deoxy-5-keto-D-gluconic acid 6-phosphate + ADP (R05661, EC 2.7.1.92). Catalysed by 5-dehydro-2-deoxygluconokinase: iolC (LMH63_00675).
  D-Fructose 6-phosphate <=> D-Fructose 1,6-bisphosphate. Diphosphate + D-Fructose 6-phosphate <=> Orthophosphate + D-Fructose 1,6-bisphosphate (R00764, EC 2.7.1.90). Catalysed by ATP-dependent phosphofructokinase / diphosphate-dependent phosphofructokinase: LMH63_02870.
  D-Ribulose 5-phosphate <=> D-Ribulose. ATP + D-Ribulose <=> ADP + D-Ribulose 5-phosphate (R01526, EC 2.7.1.16). Catalysed by L-ribulokinase: LMH63_14020.
  GTP <=> GMP. GTP + H2O <=> GMP + Diphosphate (R00426, EC 3.6.1.9). Catalysed by nucleoside triphosphate diphosphatase: mazG.
  GTP <=> Guanosine 3'-diphosphate 5'-triphosphate. ATP + GTP <=> AMP + Guanosine 3'-diphosphate 5'-triphosphate (R00429, EC 2.7.6.5). Catalysed by GTP pyrophosphokinase: relA (LMH63_07305); GTP diphosphokinase / guanosine-3',5'-bis(diphosphate) 3'-diphosphatase: spoT (LMH63_01510).
  Guanosine 3'-diphosphate 5'-triphosphate <=> Guanosine 3',5'-bis(diphosphate). Guanosine 3'-diphosphate 5'-triphosphate + H2O <=> Guanosine 3',5'-bis(diphosphate) + Orthophosphate (R03409, EC 3.6.1.11, 3.6.1.40). Catalysed by exopolyphosphatase / guanosine-5'-triphosphate,3'-diphosphate pyrophosphatase: ppx (LMH63_07450).
  Guanosine 3',5'-bis(diphosphate) <=> GDP. Guanosine 3',5'-bis(diphosphate) + H2O <=> GDP + Diphosphate (R00336, EC 3.1.7.2). Catalysed by GTP diphosphokinase / guanosine-3',5'-bis(diphosphate) 3'-diphosphatase: spoT.
  GDP <=> GTP. GTP + Pyruvate <=> GDP + Phosphoenolpyruvate (R00430, EC 2.7.1.40). Catalysed by pyruvate kinase: pyk.
  3',5'-Cyclic GMP <=> GMP. 3',5'-Cyclic GMP + H2O <=> GMP (R01234, EC 3.1.4.17). Catalysed by 3',5'-cyclic-nucleotide phosphodiesterase: LMH63_12815.
  Guanine <=> GMP. GMP + Diphosphate <=> Guanine + 5-Phospho-alpha-D-ribose 1-diphosphate (R01229, EC 2.4.2.8). Catalysed by hypoxanthine phosphoribosyltransferase: LMH63_12210.
  Xanthine <=> Xanthosine 5'-phosphate. Xanthosine 5'-phosphate + Diphosphate <=> Xanthine + 5-Phospho-alpha-D-ribose 1-diphosphate (R02142, EC 2.4.2.8). Catalysed by hypoxanthine phosphoribosyltransferase: LMH63_12210.
  Xanthosine 5'-phosphate <=> Xanthosine. Xanthosine 5'-phosphate + H2O <=> Xanthosine + Orthophosphate (R02719, EC 3.1.3.5). Catalysed by 5'/3'-nucleotidase: surE.
  dGTP <=> dGMP. dGTP + H2O <=> dGMP + Diphosphate (R01855, EC 3.6.1.-). Catalysed by XTP/dITP diphosphohydrolase: rdgB (LMH63_01485).
  dGTP <=> Deoxyguanosine. dGTP + H2O <=> Deoxyguanosine + Triphosphate (R01856, EC 3.1.5.1). Catalysed by dGTPase: LMH63_01405.
  Deoxyguanosine <=> dGMP. dGMP + H2O <=> Deoxyguanosine + Orthophosphate (R01968, EC 3.1.3.5). Catalysed by 5'/3'-nucleotidase: surE.
  Dihydrofolate <=> Folate. Dihydrofolate + NAD+ <=> Folate + NADH + H+ (R02235, EC 1.5.1.3). Catalysed by dihydrofolate reductase: LMH63_16410.
  Folate <=> Tetrahydrofolate. Tetrahydrofolate + 2 NAD+ <=> Folate + 2 NADH + 2 H+ (R00937, EC 1.5.1.3). Catalysed by dihydrofolate reductase: LMH63_16410.
  Tetrahydrofolate <=> 10-Formyltetrahydrofolate. 10-Formyltetrahydrofolate + H2O <=> Formate + Tetrahydrofolate (R00944, EC 3.5.1.10). Catalysed by formyltetrahydrofolate deformylase: purU (LMH63_03565).
  Folinic acid <=> 5,10-Methenyltetrahydrofolate. ATP + Folinic acid + H+ <=> ADP + Orthophosphate + 5,10-Methenyltetrahydrofolate (R02301, EC 6.3.3.2). Catalysed by 5-formyltetrahydrofolate cyclo-ligase: LMH63_16360.
  Tetrahydrofolate <=> 10-Formyltetrahydrofolate. L-Methionyl-tRNA + 10-Formyltetrahydrofolate <=> Tetrahydrofolate + N-Formylmethionyl-tRNA (R03940, EC 2.1.2.9). Catalysed by methionyl-tRNA formyltransferase: fmt (LMH63_00430).
  Tetrahydrofolate <=> 5,10-Methenyltetrahydrofolate. 5'-Phosphoribosylglycinamide + 5,10-Methenyltetrahydrofolate + H2O <=> 5'-Phosphoribosyl-N-formylglycinamide + Tetrahydrofolate (R04326, EC 2.1.2.2). Catalysed by phosphoribosylglycinamide formyltransferase 1: purN.
  Folate <=> Tetrahydrofolate. Tetrahydrofolate + 2 NADP+ <=> Folate + 2 NADPH + 2 H+ (R00940, EC 1.5.1.3). Catalysed by dihydrofolate reductase: LMH63_16410.
  Dihydrofolate <=> Folate. Dihydrofolate + NADP+ <=> Folate + NADPH + H+ (R02236, EC 1.5.1.3). Catalysed by dihydrofolate reductase: LMH63_16410.
  L-Methionine <=> Methanethiol. O-Acetyl-L-homoserine + Methanethiol <=> L-Methionine + Acetate (R00651, EC 2.5.1.49). Catalysed by O-acetylhomoserine (thiol)-lyase: LMH63_02925, LMH63_07020.
  Thiosulfate <=> Sulfite. Thiosulfate + Cyanide ion <=> Sulfite + Thiocyanate (R01931, EC 2.8.1.1). Catalysed by thiosulfate/3-mercaptopyruvate sulfurtransferase: LMH63_00245, LMH63_01155, LMH63_07070, LMH63_18000.
  P1,P4-Bis(5'-adenosyl)tetraphosphate <=> ADP. P1,P4-Bis(5'-adenosyl)tetraphosphate + H2O <=> 2 ADP (R00125, EC 3.6.1.41). Catalysed by bis(5'-nucleosyl)-tetraphosphatase (symmetrical): LMH63_03860.
  AMP <=> Adenine. AMP + H2O <=> Adenine + D-Ribose 5-phosphate (R00182, EC 3.2.2.4). Catalysed by AMP nucleosidase: LMH63_14475.
  AMP <=> Adenosine. ATP + Adenosine <=> ADP + AMP (R00185, EC 2.7.1.20). Catalysed by adenosine kinase: LMH63_03515.
  Adenosine <=> Adenine. Adenosine + Orthophosphate <=> Adenine + alpha-D-Ribose 1-phosphate (R01561, EC 2.4.2.1). Catalysed by purine-nucleoside/S-methyl-5'-thioadenosine phosphorylase / adenosine deaminase: pgeF.
  AMP <=> Adenine. AMP + Diphosphate <=> Adenine + 5-Phospho-alpha-D-ribose 1-diphosphate (R00190, EC 2.4.2.7). Catalysed by adenine phosphoribosyltransferase: LMH63_02035.
  P1,P4-Bis(5'-adenosyl)tetraphosphate <=> ATP. P1,P4-Bis(5'-adenosyl)tetraphosphate + H2O <=> ATP + AMP (R00184, EC 3.6.1.17). Catalysed by bis(5'-nucleosidyl)-tetraphosphatase: LMH63_01375.
  ATP <=> AMP. ATP + H2O <=> AMP + Diphosphate (R00087, EC 3.6.1.9). Catalysed by nucleoside triphosphate diphosphatase: mazG.
  3',5'-Cyclic AMP <=> AMP. 3',5'-Cyclic AMP + H2O <=> AMP (R00191, EC 3.1.4.17, 3.1.4.53). Catalysed by 3',5'-cyclic-AMP phosphodiesterase: cpdA (LMH63_02820); 3',5'-cyclic-nucleotide phosphodiesterase: LMH63_12815.
  dATP <=> dADP. dATP + Pyruvate <=> dADP + Phosphoenolpyruvate (R01138, EC 2.7.1.40). Catalysed by pyruvate kinase: pyk.
  dADP <=> dAMP. ATP + dAMP <=> ADP + dADP (R01547, EC 2.7.4.3). Catalysed by adenylate kinase: adk.
  dAMP <=> Deoxyadenosine. dAMP + H2O <=> Deoxyadenosine + Orthophosphate (R02088, EC 3.1.3.5). Catalysed by 5'/3'-nucleotidase: surE.
  Sulfite <=> Sulfate. Sulfite + Quinone + H2O <=> Sulfate + Hydroquinone (R11487, EC 1.8.5.6). Catalysed by sulfite dehydrogenase (quinone) subunit SoeA: LMH63_05675; sulfite dehydrogenase (quinone) subunit SoeC: LMH63_05685.
  S-Methyl-5-thio-D-ribulose 1-phosphate <=> S-Methyl-1-thio-D-xylulose 5-phosphate (R12718, EC 5.3.3.23). Catalysed by S-methyl-5-thioribulose 1-phosphate isomerase: LMH63_09800.
  S-Methyl-1-thio-D-xylulose 5-phosphate <=> 1-Deoxy-D-xylulose 5-phosphate. S-Methyl-1-thio-D-xylulose 5-phosphate + Glutathione <=> 1-Deoxy-D-xylulose 5-phosphate + S-(Methylsulfanyl)glutathione (R12946, EC 2.8.4.6). Catalysed by S-methyl-1-thioxylulose 5-phosphate methylthiotransferase: LMH63_09795.
  Cob(I)yrinate a,c diamide <=> Adenosyl cobyrinate a,c diamide. Cob(I)yrinate a,c diamide + ATP <=> Adenosyl cobyrinate a,c diamide + Triphosphate (R05220, EC 2.5.1.17). Catalysed by cob(I)alamin adenosyltransferase: LMH63_14370; cob(I)alamin adenosyltransferase: cobO.
  1-(5'-Phosphoribosyl)-5-amino-4-imidazolecarboxamide <=> 5-Amino-4-imidazolecarboxyamide. 1-(5'-Phosphoribosyl)-5-amino-4-imidazolecarboxamide + Diphosphate <=> 5-Amino-4-imidazolecarboxyamide + 5-Phospho-alpha-D-ribose 1-diphosphate (R04378, EC 2.4.2.7). Catalysed by adenine phosphoribosyltransferase: LMH63_02035.
  IMP <=> Hypoxanthine. IMP + Diphosphate <=> Hypoxanthine + 5-Phospho-alpha-D-ribose 1-diphosphate (R01132, EC 2.4.2.8). Catalysed by hypoxanthine phosphoribosyltransferase: LMH63_12210.
  Dimethylallyl diphosphate <=> tRNA containing 6-isopentenyladenosine. Dimethylallyl diphosphate + tRNA adenine <=> Diphosphate + tRNA containing 6-isopentenyladenosine (R01122, EC 2.5.1.75). Catalysed by tRNA dimethylallyltransferase: miaA (LMH63_13580).
  3-Methyl-2-oxobutanoic acid <=> L-Valine. L-Valine + H2O + NAD+ <=> 3-Methyl-2-oxobutanoic acid + Ammonia + NADH + H+ (R01434, EC 1.4.1.9). Catalysed by leucine dehydrogenase: LMH63_07315.
  (S)-3-Methyl-2-oxopentanoic acid <=> L-Isoleucine. L-Isoleucine + NAD+ + H2O <=> (S)-3-Methyl-2-oxopentanoic acid + Ammonia + NADH + H+ (R02196, EC 1.4.1.9). Catalysed by leucine dehydrogenase: LMH63_07315.
  D-Fructose <=> D-Fructose 6-phosphate. ATP + D-Fructose <=> ADP + D-Fructose 6-phosphate (R00760, EC 2.7.1.4). Catalysed by fructokinase: LMH63_17885.
  D-Fructose 1-phosphate <=> Glycerone phosphate. D-Fructose 1-phosphate <=> Glycerone phosphate + D-Glyceraldehyde (R02568, EC 4.1.2.13). Catalysed by fructose-bisphosphate aldolase, class I: LMH63_11335.
  D-Mannose <=> D-Mannose 6-phosphate. Protein N(pi)-phospho-L-histidine + D-Mannose <=> Protein histidine + D-Mannose 6-phosphate (R02630, EC 2.7.1.191). Catalysed by mannose PTS system EIIA component: LMH63_04095.
  beta-D-Glucose <=> beta-D-Glucose 6-phosphate. ATP + beta-D-Glucose <=> ADP + beta-D-Glucose 6-phosphate (R01600, EC 2.7.1.2). Catalysed by glucokinase: glk.
  CTP <=> CMP. CTP + H2O <=> CMP + Diphosphate (R00515, EC 3.6.1.9, 3.6.1.-). Catalysed by nucleoside triphosphate diphosphatase: mazG; nucleoside triphosphate pyrophosphatase: LMH63_03820.
  CMP <=> Cytidine. CMP + H2O <=> Cytidine + Orthophosphate (R00511, EC 3.1.3.5). Catalysed by 5'/3'-nucleotidase: surE.
  Uracil <=> Cytosine. Cytosine + H2O <=> Uracil + Ammonia (R00974, EC 3.5.4.1). Catalysed by cytosine/creatinine deaminase: LMH63_09890.
  CDP <=> CMP. ATP + CMP <=> ADP + CDP (R00512, EC 2.7.4.25). Catalysed by CMP/dCMP kinase: cmk (LMH63_08435).
  dCTP <=> dUTP. dCTP + H2O <=> dUTP + Ammonia (R02325, EC 3.5.4.13). Catalysed by dCTP deaminase: dcd (LMH63_14275).
  dUDP <=> dUMP. ATP + dUMP <=> ADP + dUDP (R02098, EC 2.7.4.9). Catalysed by dTMP kinase: tmk.
  D-Lysine <=> 6-Amino-2-oxohexanoate. D-Lysine + 2-Oxo acid <=> 6-Amino-2-oxohexanoate + D-Amino acid (R02851, EC 2.6.1.21). Catalysed by D-alanine transaminase: LMH63_10015.
  L-Serine <=> D-Serine (R00589, EC 5.1.1.10). Catalysed by amino-acid racemase: LMH63_00750.
  L-Serine <=> Dehydroalanine. L-Serine <=> Dehydroalanine + H2O (R00590, EC 4.3.1.17). Catalysed by L-serine dehydratase: LMH63_14105.
  L-Serine <=> 5,10-Methylenetetrahydromethanopterin. L-Serine + 5,6,7,8-Tetrahydromethanopterin <=> 5,10-Methylenetetrahydromethanopterin + Glycine + H2O (R09099, EC 2.1.2.1). Catalysed by glycine hydroxymethyltransferase: LMH63_14640.
  D-Glycerate <=> 2-Hydroxy-3-oxopropanoate. D-Glycerate + NAD+ <=> 2-Hydroxy-3-oxopropanoate + NADH + H+ (R01745, EC 1.1.1.60). Catalysed by 2-hydroxy-3-oxopropionate reductase: LMH63_09755.
  D-Glycerate <=> 2-Hydroxy-3-oxopropanoate. D-Glycerate + NADP+ <=> 2-Hydroxy-3-oxopropanoate + NADPH + H+ (R01747, EC 1.1.1.60). Catalysed by 2-hydroxy-3-oxopropionate reductase: LMH63_09755.
  N-Acetyl-D-glucosamine <=> N-Acetyl-alpha-D-glucosamine 1-phosphate. N-Acetyl-D-glucosamine + ATP <=> N-Acetyl-alpha-D-glucosamine 1-phosphate + ADP (R08968, EC 2.7.1.162, 2.7.1.-). Catalysed by N-acetylmuramate 1-kinase: LMH63_03890.
  Chitobiose <=> N-Acetyl-D-glucosamine. Chitobiose + H2O <=> 2 N-Acetyl-D-glucosamine (R00022, EC 3.2.1.52). Catalysed by beta-N-acetylhexosaminidase: nagZ (LMH63_12220).
  Uroporphyrinogen I <=> Coproporphyrinogen I. Uroporphyrinogen I <=> Coproporphyrinogen I + 4 CO2 (R04972, EC 4.1.1.37). Catalysed by uroporphyrinogen decarboxylase: hemE.
  Divinylprotochlorophyllide <=> Protochlorophyllide. Divinylprotochlorophyllide + 2 H+ <=> Protochlorophyllide (R06271). Catalysed by divinyl protochlorophyllide a 8-vinyl-reductase: bchJ (LMH63_10045).
  Divinylprotochlorophyllide <=> Protochlorophyllide. Divinylprotochlorophyllide + NADPH + H+ <=> Protochlorophyllide + NADP+ (R06896, EC 1.3.1.75). Catalysed by divinyl chlorophyllide a 8-vinyl-reductase: LMH63_10035.
  Heme <=> Heme O. Heme + H2O + trans,trans-Farnesyl diphosphate <=> Heme O + Diphosphate (R07411, EC 2.5.1.141). Catalysed by heme o synthase: cyoE (LMH63_01590).
  Heme O <=> Heme A. Heme O + H2O + 2 Acceptor <=> Heme A + 2 Reduced acceptor (R07412, EC 1.17.99.9). Catalysed by heme a synthase: LMH63_01585.
  Hydroxyproline <=> L-1-Pyrroline-3-hydroxy-5-carboxylate. Hydroxyproline + NAD+ <=> L-1-Pyrroline-3-hydroxy-5-carboxylate + NADH + H+ (R03291, EC 1.5.1.2). Catalysed by pyrroline-5-carboxylate reductase: proC.
  Hydroxyproline <=> L-1-Pyrroline-3-hydroxy-5-carboxylate. Hydroxyproline + NADP+ <=> L-1-Pyrroline-3-hydroxy-5-carboxylate + NADPH + H+ (R03293, EC 1.5.1.2). Catalysed by pyrroline-5-carboxylate reductase: proC.
  L-Proline <=> D-Proline (R01255, EC 5.1.1.4). Catalysed by proline racemase: LMH63_07155, LMH63_18915.
  alpha-D-Ribose 1-phosphate <=> D-Ribose 5-phosphate (R01057, EC 5.4.2.2). Catalysed by phosphomannomutase / phosphoglucomutase: LMH63_16725.
  UMP <=> UTP. UTP + H2O <=> UMP + Diphosphate (R00662, EC 3.6.1.9, 3.6.1.-). Catalysed by nucleoside triphosphate diphosphatase: mazG; nucleoside triphosphate pyrophosphatase: LMH63_03820.
  UMP <=> Uridine. UMP + H2O <=> Uridine + Orthophosphate (R00963, EC 3.1.3.5). Catalysed by 5'/3'-nucleotidase: surE.
  UMP <=> Uracil. UMP + Diphosphate <=> Uracil + 5-Phospho-alpha-D-ribose 1-diphosphate (R00966, EC 2.4.2.9). Catalysed by uracil phosphoribosyltransferase: upp (LMH63_09375); pyrimidine operon attenuation protein / uracil phosphoribosyltransferase: pyrR (LMH63_01745).
  Riboflavin <=> FMN. FMN + H2O <=> Riboflavin + Orthophosphate (R00548, EC 3.1.3.102). Catalysed by FMN hydrolase / 5-amino-6-(5-phospho-D-ribitylamino)uracil phosphatase: LMH63_05425.
  Thiamin diphosphate <=> Thiamin monophosphate. Thiamin diphosphate + H2O <=> Thiamin monophosphate + Orthophosphate (R00615, EC 3.6.1.-). Catalysed by ribosome biogenesis GTPase / thiamine phosphate phosphatase: rsgA.
  Thiamin diphosphate <=> Thiamin triphosphate. Thiamin diphosphate + ADP <=> Thiamin triphosphate + AMP (R11319, EC 2.7.4.3). Catalysed by adenylate kinase: adk.
  Inositol 1-phosphate <=> myo-Inositol. Inositol 1-phosphate + H2O <=> myo-Inositol + Orthophosphate (R01185, EC 3.1.3.25). Catalysed by myo-inositol-1(or 4)-monophosphatase: suhB.
  myo-Inositol <=> 2,4,6/3,5-Pentahydroxycyclohexanone. myo-Inositol + NAD+ <=> 2,4,6/3,5-Pentahydroxycyclohexanone + NADH + H+ (R01183, EC 1.1.1.18). Catalysed by myo-inositol 2-dehydrogenase / D-chiro-inositol 1-dehydrogenase: iolG (LMH63_00645).
  2,4,6/3,5-Pentahydroxycyclohexanone <=> 3D-3,5/4-Trihydroxycyclohexane-1,2-dione. 2,4,6/3,5-Pentahydroxycyclohexanone <=> 3D-3,5/4-Trihydroxycyclohexane-1,2-dione + H2O (R02782, EC 4.2.1.44). Catalysed by inosose dehydratase: iolE (LMH63_00685).
  3D-3,5/4-Trihydroxycyclohexane-1,2-dione <=> 5-Deoxy-D-glucuronate. 3D-3,5/4-Trihydroxycyclohexane-1,2-dione + H2O <=> 5-Deoxy-D-glucuronate (R08603, EC 3.7.1.22). Catalysed by 3D-(3,5/4)-trihydroxycyclohexane-1,2-dione acylhydrolase (decyclizing): iolD (LMH63_00680).
  5-Deoxy-D-glucuronate <=> 2-Deoxy-5-keto-D-gluconic acid (R08503, EC 5.3.1.30). Catalysed by 5-deoxy-glucuronate isomerase: iolB (LMH63_00690).
  Triacylated phosphatidyl-myo-inositol monomannoside <=> Triacylated phosphatidyl-myo-inositol dimannoside. GDP-D-mannose + Triacylated phosphatidyl-myo-inositol monomannoside <=> GDP + Triacylated phosphatidyl-myo-inositol dimannoside (R12041, EC 2.4.1.346). Catalysed by phosphatidyl-myo-inositol dimannoside synthase: LMH63_15540.
  Phosphatidyl-myo-inositol monomannoside <=> Phosphatidyl-myo-inositol dimannoside. GDP-D-mannose + Phosphatidyl-myo-inositol monomannoside <=> GDP + Phosphatidyl-myo-inositol dimannoside (R12040, EC 2.4.1.346). Catalysed by phosphatidyl-myo-inositol dimannoside synthase: LMH63_15540.
  Menaquinone <=> Menaquinol. Menaquinone + H+ + NADH <=> Menaquinol + NAD+ (R02964, EC 1.6.5.2). Catalysed by NAD(P)H dehydrogenase (quinone): wrbA (LMH63_14240), wrbA (LMH63_16000).
  2-Polyprenyl-6-methoxyphenol <=> 2-Polyprenyl-6-methoxy-1,4-benzoquinone. 2-Polyprenyl-6-methoxyphenol + Oxygen <=> 2-Polyprenyl-6-methoxy-1,4-benzoquinone + H2O (R08773, EC 1.14.13.-). Catalysed by 2-octaprenyl-6-methoxyphenol hydroxylase: ubiH.
  2-Polyprenyl-6-methoxy-1,4-benzoquinone <=> 2-Polyprenyl-3-methyl-6-methoxy-1,4-benzoquinone. 2-Polyprenyl-6-methoxy-1,4-benzoquinone + S-Adenosyl-L-methionine <=> 2-Polyprenyl-3-methyl-6-methoxy-1,4-benzoquinone + S-Adenosyl-L-homocysteine (R08774). Catalysed by demethylmenaquinone methyltransferase / 2-methoxy-6-polyprenyl-1,4-benzoquinol methylase: ubiE.
  2-Polyprenyl-3-methyl-6-methoxy-1,4-benzoquinone <=> 2-Polyprenyl-3-methyl-5-hydroxy-6-methoxy-1,4-benzoquinone. 2-Polyprenyl-3-methyl-6-methoxy-1,4-benzoquinone + Reduced acceptor + Oxygen <=> 2-Polyprenyl-3-methyl-5-hydroxy-6-methoxy-1,4-benzoquinone + Acceptor + H2O (R08775, EC 1.14.13.-). Catalysed by 3-demethoxyubiquinol 3-hydroxylase: LMH63_09405, LMH63_16320.
  Links Ubiquinol and Ubiquinone. 2 Ubiquinol + Oxygen + 4 H+ <=> 2 Ubiquinone + 2 H2O + 4 H+ (R11325, EC 7.1.1.7). Catalysed by cytochrome bd ubiquinol oxidase subunit I: LMH63_01135; cytochrome bd ubiquinol oxidase subunit II: cydB (LMH63_01130).
  meso-2,6-Diaminoheptanedioate <=> UDP-N-acetylmuramoyl-L-alanyl-gamma-D-glutamyl-meso-2,6-diaminopimelate. ATP + UDP-N-acetylmuramoyl-L-alanyl-D-glutamate + meso-2,6-Diaminoheptanedioate <=> ADP + Orthophosphate + UDP-N-acetylmuramoyl-L-alanyl-gamma-D-glutamyl-meso-2,6-diaminopimelate (R02788, EC 6.3.2.13). Catalysed by UDP-N-acetylmuramoyl-L-alanyl-D-glutamate--2,6-diaminopimelate ligase: LMH63_04280.
  UDP-N-acetylmuramoyl-L-alanyl-gamma-D-glutamyl-meso-2,6-diaminopimelate <=> UDP-N-acetylmuramoyl-L-alanyl-D-glutamyl-6-carboxy-L-lysyl-D-alanyl-D-alanine. ATP + UDP-N-acetylmuramoyl-L-alanyl-gamma-D-glutamyl-meso-2,6-diaminopimelate + D-Alanyl-D-alanine <=> ADP + Orthophosphate + UDP-N-acetylmuramoyl-L-alanyl-D-glutamyl-6-carboxy-L-lysyl-D-alanyl-D-alanine (R04617, EC 6.3.2.10). Catalysed by UDP-N-acetylmuramoyl-tripeptide--D-alanyl-D-alanine ligase: murF (LMH63_04285).
  UDP-N-acetylmuramoyl-L-alanyl-D-glutamyl-6-carboxy-L-lysyl-D-alanyl-D-alanine <=> Undecaprenyl-diphospho-N-acetylmuramoyl-L-alanyl-D-glutamyl-meso-2,6-diaminopimeloyl-D-alanyl-D-alanine. UDP-N-acetylmuramoyl-L-alanyl-D-glutamyl-6-carboxy-L-lysyl-D-alanyl-D-alanine + di-trans,poly-cis-Undecaprenyl phosphate <=> UMP + Undecaprenyl-diphospho-N-acetylmuramoyl-L-alanyl-D-glutamyl-meso-2,6-diaminopimeloyl-D-alanyl-D-alanine (R05630, EC 2.7.8.13). Catalysed by phospho-N-acetylmuramoyl-pentapeptide-transferase: mraY (LMH63_04290).
  Undecaprenyl-diphospho-N-acetylmuramoyl-L-alanyl-D-glutamyl-meso-2,6-diaminopimeloyl-D-alanyl-D-alanine <=> Undecaprenyl-diphospho-N-acetylmuramoyl-(N-acetylglucosamine)-L-alanyl-D-glutamyl-meso-2,6-diaminopimeloyl-D-alanyl-D-alanine. Undecaprenyl-diphospho-N-acetylmuramoyl-L-alanyl-D-glutamyl-meso-2,6-diaminopimeloyl-D-alanyl-D-alanine + UDP-N-acetyl-alpha-D-glucosamine <=> Undecaprenyl-diphospho-N-acetylmuramoyl-(N-acetylglucosamine)-L-alanyl-D-glutamyl-meso-2,6-diaminopimeloyl-D-alanyl-D-alanine + UDP (R05032, EC 2.4.1.227). Catalysed by UDP-N-acetylglucosamine--N-acetylmuramyl-(pentapeptide) pyrophosphoryl-undecaprenol N-acetylglucosamine transferase: murG (LMH63_04305).
  UDP-glucose <=> D-Glucose 1-phosphate. UDP-glucose + H2O <=> UMP + D-Glucose 1-phosphate (R00287, EC 3.6.1.9). Catalysed by nucleoside triphosphate diphosphatase: mazG.
  Sucrose <=> D-Glucose + D-Fructose. Sucrose + H2O <=> D-Fructose + D-Glucose (R00801, EC 3.2.1.20). Catalysed by alpha-glucosidase: LMH63_08970.
  UDP-glucose <=> alpha,alpha'-Trehalose 6-phosphate. UDP-glucose + alpha-D-Glucose 6-phosphate <=> UDP + alpha,alpha'-Trehalose 6-phosphate (R02737, EC 2.4.1.15). Catalysed by trehalose 6-phosphate synthase: LMH63_02700.
  alpha,alpha'-Trehalose 6-phosphate <=> alpha,alpha-Trehalose. alpha,alpha'-Trehalose 6-phosphate + H2O <=> alpha,alpha-Trehalose + Orthophosphate (R02778, EC 3.1.3.12). Catalysed by trehalose 6-phosphate phosphatase: otsB (LMH63_02710).
  D-Glucuronolactone <=> D-Glucarate. D-Glucuronolactone + NAD+ + 2 H2O <=> D-Glucarate + NADH + H+ (R02957, EC 1.2.1.3). Catalysed by aldehyde dehydrogenase (NAD+): LMH63_17405.
  2,5-Dioxopentanoate <=> 2-Oxoglutarate. 2,5-Dioxopentanoate + NAD+ + H2O <=> 2-Oxoglutarate + NADH + H+ (R11768, EC 1.2.1.-). Catalysed by alpha-ketoglutaric semialdehyde dehydrogenase: LMH63_19105.
  O-Succinyl-L-homoserine <=> L-Homocysteine. O-Succinyl-L-homoserine + Hydrogen sulfide <=> L-Homocysteine + Succinate (R01288, EC 2.5.1.-). Catalysed by O-succinylhomoserine sulfhydrylase: LMH63_04945.
  Indole-3-acetaldehyde <=> Indole-3-acetate. Indole-3-acetaldehyde + NAD+ + H2O <=> Indole-3-acetate + NADH + H+ (R02678, EC 1.2.1.3). Catalysed by aldehyde dehydrogenase (NAD+): LMH63_17405.
  (Indol-3-yl)acetamide <=> Indole-3-acetate. (Indol-3-yl)acetamide + H2O <=> Indole-3-acetate + Ammonia (R03096, EC 3.5.1.4). Catalysed by amidase: LMH63_15050.
  3-Indoleacetonitrile <=> Indole-3-acetate. 3-Indoleacetonitrile + 2 H2O <=> Indole-3-acetate + Ammonia (R03093, EC 3.5.5.1). Catalysed by nitrilase: LMH63_09280.
  3-Hydroxyanthranilate <=> Cinnavalininate. 2 3-Hydroxyanthranilate + 4 Oxygen <=> Cinnavalininate + 2 Superoxide + 2 Hydrogen peroxide + 2 H+ (R02670, EC 1.11.1.21). Catalysed by catalase-peroxidase: katG.
  Nicotinate D-ribonucleotide <=> Nicotinate. Nicotinate D-ribonucleotide + Diphosphate + ADP + Orthophosphate <=> Nicotinate + 5-Phospho-alpha-D-ribose 1-diphosphate + ATP + H2O + H+ (R01724, EC 6.3.4.21). Catalysed by nicotinate phosphoribosyltransferase: LMH63_13030.
  Nicotinate <=> Nicotinamide. Nicotinamide + H2O <=> Nicotinate + Ammonia (R01268, EC 3.5.1.19). Catalysed by nicotinamidase/pyrazinamidase: pncA (LMH63_11300).
  Nicotinate D-ribonucleotide <=> Deamino-NAD+. Deamino-NAD+ + H2O <=> AMP + Nicotinate D-ribonucleotide (R03004, EC 3.6.1.22, 3.6.1.9). Catalysed by NAD+ diphosphatase: nudC (LMH63_13975); nucleoside triphosphate diphosphatase: mazG.
  Nicotinate D-ribonucleotide <=> Nicotinate D-ribonucleoside. Nicotinate D-ribonucleotide + H2O <=> Nicotinate D-ribonucleoside + Orthophosphate (R03346, EC 3.1.3.5). Catalysed by 5'/3'-nucleotidase: surE.
  NAD+ <=> NADP+. ATP + NAD+ <=> ADP + NADP+ (R00104, EC 2.7.1.23). Catalysed by NAD+ kinase: LMH63_07230.
  NAD+ <=> NADP+. NADPH + NAD+ <=> NADP+ + NADH (R00112, EC 1.6.1.1). Catalysed by NAD(P) transhydrogenase: sthA (LMH63_07505).
  NAD+ <=> Nicotinamide. NAD+ + Histone N6-acetyl-L-lysine + H2O <=> Nicotinamide + Histone-L-lysine + O-Acetyl-ADP-ribose + H+ (R10633, EC 2.3.1.286). Catalysed by NAD-dependent protein deacetylase/lipoamidase: LMH63_05360.
  NAD+ <=> Nicotinamide. NAD+ + Protein N6-acetyl-L-lysine + H2O <=> Nicotinamide + Protein lysine + O-Acetyl-ADP-ribose + H+ (R10634, EC 2.3.1.286). Catalysed by NAD-dependent protein deacetylase/lipoamidase: LMH63_05360.
  NAD+ <=> NADP+. NADPH + NAD+ + H+ <=> NADP+ + NADH + H+ (R13176, EC 7.1.1.1). Catalysed by proton-translocating NAD(P)+ transhydrogenase subunit alpha: LMH63_01225, LMH63_01230; proton-translocating NAD(P)+ transhydrogenase subunit beta: LMH63_01220.
  dGDP <=> dGTP. dGTP + Pyruvate <=> dGDP + Phosphoenolpyruvate (R01858, EC 2.7.1.40). Catalysed by pyruvate kinase: pyk.
  dGDP <=> dGMP. ATP + dGMP <=> ADP + dGDP (R02090, EC 2.7.4.8). Catalysed by guanylate kinase: gmk.
  dCDP <=> dCMP. ATP + dCMP <=> ADP + dCDP (R01665, EC 2.7.4.25). Catalysed by CMP/dCMP kinase: cmk.
  4-Methyl-2-oxopentanoate <=> L-Leucine. L-Leucine + H2O + NAD+ <=> 4-Methyl-2-oxopentanoate + Ammonia + NADH + H+ (R01088, EC 1.4.1.9). Catalysed by leucine dehydrogenase: LMH63_07315.
  L-Alanine <=> D-Alanine (R00401, EC 5.1.1.1). Catalysed by alanine racemase: alr (LMH63_13495).
  2,3-Dihydroxytoluene <=> 2-Hydroxy-6-keto-2,4-heptadienoate. 2,3-Dihydroxytoluene + Oxygen <=> 2-Hydroxy-6-keto-2,4-heptadienoate (R04089, EC 1.13.11.2). Catalysed by catechol 2,3-dioxygenase: LMH63_06250.
  Formate <=> CO2. Formate + NAD+ <=> H+ + CO2 + NADH (R00519, EC 1.17.1.9). Catalysed by formate dehydrogenase major subunit: LMH63_00375, fdhF (LMH63_08595), fdhF (LMH63_15345); formate dehydrogenase iron-sulfur subunit: fdh3B (LMH63_00380); formate dehydrogenase subunit gamma: LMH63_00395.
  4-Guanidinobutanamide <=> 4-Guanidinobutanoate. 4-Guanidinobutanamide + H2O <=> 4-Guanidinobutanoate + Ammonia (R03180, EC 3.5.1.4). Catalysed by amidase: LMH63_15050.
  L-Arginine <=> D-Arginine (R00567, EC 5.1.1.10). Catalysed by amino-acid racemase: LMH63_00750.
  D-Arginine <=> 5-Guanidino-2-oxopentanoate. D-Arginine + 2-Oxo acid <=> 5-Guanidino-2-oxopentanoate + D-Amino acid (R02924, EC 2.6.1.21). Catalysed by D-alanine transaminase: LMH63_10015.
  Indole <=> L-Tryptophan. L-Serine + Indole <=> L-Tryptophan + H2O (R00674, EC 4.2.1.20). Catalysed by tryptophan synthase alpha chain: trpA; tryptophan synthase beta chain: trpB; tryptophan synthase beta chain: LMH63_09335.
  Pyridoxal phosphate <=> Pyridoxamine phosphate. Pyridoxamine phosphate + H2O + Oxygen <=> Pyridoxal phosphate + Ammonia + Hydrogen peroxide (R00277, EC 1.4.3.5). Catalysed by pyridoxamine 5'-phosphate oxidase: pdxH.
  O-Phospho-L-serine <=> L-Cysteine. O-Phospho-L-serine + Hydrogen sulfide <=> L-Cysteine + Orthophosphate (R07274, EC 2.5.1.47). Catalysed by cysteine synthase: LMH63_06530.
  Thiamine <=> 5-(2-Hydroxyethyl)-4-methylthiazole + 4-Amino-5-hydroxymethyl-2-methylpyrimidine. Thiamine + H2O <=> 4-Amino-5-hydroxymethyl-2-methylpyrimidine + 5-(2-Hydroxyethyl)-4-methylthiazole + H+ (R02133, EC 3.5.99.2). Catalysed by thiaminase (transcriptional activator TenA): tenA (LMH63_04995).
  4-Amino-5-aminomethyl-2-methylpyrimidine <=> 4-Amino-5-hydroxymethyl-2-methylpyrimidine. 4-Amino-5-aminomethyl-2-methylpyrimidine + H2O <=> 4-Amino-5-hydroxymethyl-2-methylpyrimidine + Ammonia (R09993, EC 3.5.99.2). Catalysed by thiaminase (transcriptional activator TenA): tenA.
  dTTP <=> dTMP. dTTP + H2O <=> dTMP + Diphosphate (R11323, EC 3.6.1.9, 3.6.1.-). Catalysed by nucleoside triphosphate diphosphatase: mazG; nucleoside triphosphate pyrophosphatase: LMH63_03820.
  Thymidine <=> dTMP. dTMP + H2O <=> Thymidine + Orthophosphate (R01569, EC 3.1.3.5). Catalysed by 5'/3'-nucleotidase: surE.
  3-Hydroxypimeloyl-CoA <=> 3-Oxopimeloyl-CoA. 3-Hydroxypimeloyl-CoA + NAD+ <=> 3-Oxopimeloyl-CoA + NADH + H+ (R05305, EC 1.1.1.35). Catalysed by 3-hydroxyacyl-CoA dehydrogenase / enoyl-CoA hydratase / 3-hydroxybutyryl-CoA epimerase: fadJ; 3-hydroxyacyl-CoA dehydrogenase: LMH63_07485.
  3-Oxopimeloyl-CoA <=> Glutaryl-CoA. 3-Oxopimeloyl-CoA + CoA <=> Glutaryl-CoA + Acetyl-CoA (R05586, EC 2.3.1.16). Catalysed by acetyl-CoA acyltransferase: fadI, LMH63_07490.
  Biotin <=> Biotinyl-5'-AMP. ATP + Biotin <=> Diphosphate + Biotinyl-5'-AMP (R01074, EC 6.3.4.15). Catalysed by BirA family transcriptional regulator, biotin operon repressor / biotin---[acetyl-CoA-carboxylase] ligase: LMH63_00295, LMH63_15805.
  Biotinyl-5'-AMP <=> Holo-[carboxylase]. Biotinyl-5'-AMP + Apo-[carboxylase] <=> AMP + Holo-[carboxylase] (R05145, EC 6.3.4.15). Catalysed by BirA family transcriptional regulator, biotin operon repressor / biotin---[acetyl-CoA-carboxylase] ligase: LMH63_00295, LMH63_15805.
  (S)-Allantoin <=> (R)(-)-Allantoin (R03925, EC 5.1.99.3). Catalysed by allantoin racemase: LMH63_08850.
  (S)-Ureidoglycolate <=> Urea. (S)-Ureidoglycolate <=> Glyoxylate + Urea (R00776, EC 4.3.2.3). Catalysed by ureidoglycolate lyase: LMH63_08865.
  Urea <=> HCO3-. Urea + 2 H2O <=> HCO3- + 2 Ammonia (R13420, EC 3.5.1.5). Catalysed by urease subunit alpha: ureC (LMH63_17740); urease subunit beta: LMH63_17745; urease subunit gamma: LMH63_17750.
  HCO3- <=> CO2. HCO3- + H+ <=> CO2 + H2O (R10092, EC 4.2.1.1). Catalysed by carbonic anhydrase: can (LMH63_03225).
  Maltose <=> D-Glucose. Maltose + H2O <=> 2 D-Glucose (R00028, EC 3.2.1.20). Catalysed by alpha-glucosidase: LMH63_08970.
  S-Adenosyl-L-homocysteine <=> S-Inosyl-L-homocysteine. S-Adenosyl-L-homocysteine + H2O <=> S-Inosyl-L-homocysteine + Ammonia (R00193, EC 3.5.4.28). Catalysed by 5-methylthioadenosine/S-adenosylhomocysteine deaminase: LMH63_08385.
  4a-Hydroxytetrahydrobiopterin <=> Dihydrobiopterin. 4a-Hydroxytetrahydrobiopterin <=> Dihydrobiopterin + H2O (R04734, EC 4.2.1.96). Catalysed by 4a-hydroxytetrahydrobiopterin dehydratase: LMH63_12255.
  Tetrahydrobiopterin <=> 7,8-Dihydrobiopterin. Tetrahydrobiopterin + NADP+ <=> 7,8-Dihydrobiopterin + NADPH + H+ (R11765, EC 1.5.1.3). Catalysed by dihydrofolate reductase: LMH63_16410.
  O-Acetyl-L-serine <=> S-Sulfo-L-cysteine. O-Acetyl-L-serine + Thiosulfate <=> S-Sulfo-L-cysteine + Acetate (R03132, EC 2.5.1.144). Catalysed by S-sulfo-L-cysteine synthase (O-acetyl-L-serine-dependent): cysM (LMH63_11185).
  (S)-3-Sulfolactate <=> 3-Sulfopyruvate. (S)-3-Sulfolactate + NAD+ <=> 3-Sulfopyruvate + NADH + H+ (R05693, EC 1.1.1.310). Catalysed by (S)-sulfolactate dehydrogenase: LMH63_10850.
  (2R)-3-Sulfolactate <=> 3-Sulfopyruvate. (2R)-3-Sulfolactate + NADP+ <=> 3-Sulfopyruvate + NADPH + H+ (R07137, EC 1.1.1.338). Catalysed by (2R)-3-sulfolactate dehydrogenase (NADP+): LMH63_10855.
  (2R)-3-Sulfolactate <=> Pyruvate. (2R)-3-Sulfolactate <=> Pyruvate + HSO3- (R07633, EC 4.4.1.24). Catalysed by (2R)-sulfolactate sulfo-lyase subunit alpha: LMH63_10825; (2R)-sulfolactate sulfo-lyase subunit beta: LMH63_10820.
  Ectoine <=> 5-Hydroxyectoine. Ectoine + 2-Oxoglutarate + Oxygen <=> 5-Hydroxyectoine + Succinate + CO2 (R08050, EC 1.14.11.55). Catalysed by ectoine hydroxylase: thpD (LMH63_06650).
  Reduced FMN <=> Prenylated FMNH2. Dimethylallyl phosphate + Reduced FMN <=> Prenylated FMNH2 + Orthophosphate (R11225, EC 2.5.1.129). Catalysed by flavin prenyltransferase: LMH63_02850.
  L-Ribulose 5-phosphate <=> L-Ribulose. ATP + L-Ribulose <=> ADP + L-Ribulose 5-phosphate (R02439, EC 2.7.1.16). Catalysed by L-ribulokinase: LMH63_14020.
  S-(Hydroxymethyl)glutathione <=> S-Formylglutathione. S-(Hydroxymethyl)glutathione + NAD+ <=> S-Formylglutathione + NADH + H+ (R06983, EC 1.1.1.284). Catalysed by S-(hydroxymethyl)glutathione dehydrogenase / alcohol dehydrogenase: LMH63_10795.
  S-Formylglutathione <=> Formate. S-Formylglutathione + H2O <=> Formate + Glutathione (R00527, EC 3.1.2.12). Catalysed by S-formylglutathione hydrolase: fghA (LMH63_10800).
  (GalNAc)2 (GlcA)1 (S)2 <=> DWA-2. G12336 + H2O <=> DWA-2 + N-Acetylgalactosamine 4-sulfate (R07825, EC 3.2.1.35). Catalysed by hyaluronoglucosaminidase: LMH63_06300.
  Molybdoenzyme molybdenum cofactor <=> Guanylyl molybdenum cofactor. Molybdoenzyme molybdenum cofactor + GTP <=> Guanylyl molybdenum cofactor + Diphosphate (R11581, EC 2.7.7.77). Catalysed by molybdenum cofactor guanylyltransferase: mobA (LMH63_00325).
